Path2Models BMID000000142712: Aflatoxin biosynthesis
Organism: Chlamydia trachomatis A/363
1 reaction and 4 genes.
The model assigns no subsystems; reactions are grouped by the KEGG pathway of their KEGG reaction, so a group may be only a fragment of its pathway. Arrows are two-way because the pipeline did not curate directions.

1. Acetyl-CoA:carbon-dioxide ligase (ADP-forming), EC 6.4.1.2
   H(+) + malonyl-CoA(5-) + ADP + phosphate <-> acetyl-CoA(4-) + ATP + bicarbonate  (intracellular)
   Genes: A363_00127 or A363_00128 or A363_00282 or A363_00310